A KEGG organism pathway
Organism: Bacterioplanoides sp. SCSIO 12839 (Prokaryotes > Bacteria > other Gammaproteobacteria > Bacterioplanoides)
The steps and any description are KEGG's general ones. This genome's genes are matched to them by orthology.
Only part of this genome's gene assignments is listed here. (part 2 of 6)

Reaction sequence 8:
(2) 4-Phospho-L-aspartate <=> L-Aspartate 4-semialdehyde. L-Aspartate 4-semialdehyde + Orthophosphate + NADP+ <=> 4-Phospho-L-aspartate + NADPH + H+ (R02291, EC 1.2.1.11). Catalysed by aspartate-semialdehyde dehydrogenase: asd (KFF03_07875).
(3) L-Aspartate 4-semialdehyde <=> (2S,4S)-4-Hydroxy-2,3,4,5-tetrahydrodipicolinate. L-Aspartate 4-semialdehyde + Pyruvate <=> (2S,4S)-4-Hydroxy-2,3,4,5-tetrahydrodipicolinate + H2O (R10147, EC 4.3.3.7). Catalysed by 4-hydroxy-tetrahydrodipicolinate synthase: KFF03_05660.
(4) (2S,4S)-4-Hydroxy-2,3,4,5-tetrahydrodipicolinate <=> 2,3,4,5-Tetrahydrodipicolinate. 2,3,4,5-Tetrahydrodipicolinate + NAD+ + H2O <=> (2S,4S)-4-Hydroxy-2,3,4,5-tetrahydrodipicolinate + NADH + H+ (R04198, EC 1.17.1.8). Catalysed by 4-hydroxy-tetrahydrodipicolinate reductase: dapB (KFF03_02965). Alternatively: 2,3,4,5-Tetrahydrodipicolinate + NADP+ + H2O <=> (2S,4S)-4-Hydroxy-2,3,4,5-tetrahydrodipicolinate + NADPH + H+ (R04199, EC 1.17.1.8). Catalysed by 4-hydroxy-tetrahydrodipicolinate reductase: dapB.
(5) 2,3,4,5-Tetrahydrodipicolinate <=> N-Succinyl-2-L-amino-6-oxoheptanedioate. Succinyl-CoA + 2,3,4,5-Tetrahydrodipicolinate + H2O <=> CoA + N-Succinyl-2-L-amino-6-oxoheptanedioate (R04365, EC 2.3.1.117). Catalysed by 2,3,4,5-tetrahydropyridine-2,6-dicarboxylate N-succinyltransferase: dapD (KFF03_07390).
(6) N-Succinyl-2-L-amino-6-oxoheptanedioate <=> N-Succinyl-LL-2,6-diaminoheptanedioate. N-Succinyl-LL-2,6-diaminoheptanedioate + 2-Oxoglutarate <=> N-Succinyl-2-L-amino-6-oxoheptanedioate + L-Glutamate (R04475, EC 2.6.1.17). Catalysed by acetylornithine/N-succinyldiaminopimelate aminotransferase: KFF03_04120; N-succinyldiaminopimelate aminotransferase: dapC (KFF03_13760).
(7) N-Succinyl-LL-2,6-diaminoheptanedioate <=> LL-2,6-Diaminoheptanedioate. N-Succinyl-LL-2,6-diaminoheptanedioate + H2O <=> Succinate + LL-2,6-Diaminoheptanedioate (R02734, EC 3.5.1.18). Catalysed by succinyl-diaminopimelate desuccinylase: dapE (KFF03_08735).
(8) LL-2,6-Diaminoheptanedioate <=> meso-2,6-Diaminoheptanedioate (R02735, EC 5.1.1.7). Catalysed by diaminopimelate epimerase: dapF (KFF03_16135).
(9) meso-2,6-Diaminoheptanedioate <=> L-Lysine. meso-2,6-Diaminoheptanedioate <=> L-Lysine + CO2 (R00451, EC 4.1.1.20). Catalysed by diaminopimelate decarboxylase: lysA (KFF03_16130).

Reaction sequence 9:
(1) ADP <=> dADP. dADP + Thioredoxin disulfide + H2O <=> Thioredoxin + ADP (R02017, EC 1.17.4.1). Catalysed by ribonucleoside-diphosphate reductase alpha chain: nrdA (KFF03_03425), KFF03_05170; ribonucleoside-diphosphate reductase beta chain: nrdB (KFF03_03420).
(2) dADP <=> dATP. ATP + dADP <=> ADP + dATP (R01137, EC 2.7.4.6). Catalysed by nucleoside-diphosphate kinase: ndk (KFF03_12810).
(3) New starting compound: GDP <=> dGDP. dGDP + Thioredoxin disulfide + H2O <=> GDP + Thioredoxin (R02019, EC 1.17.4.1). Catalysed by ribonucleoside-diphosphate reductase alpha chain: nrdA, KFF03_05170; ribonucleoside-diphosphate reductase beta chain: nrdB.
(4) dGDP <=> dGTP. ATP + dGDP <=> ADP + dGTP (R01857, EC 2.7.4.6). Catalysed by nucleoside-diphosphate kinase: ndk.
(5) New starting compound: CDP <=> dCDP. dCDP + Thioredoxin disulfide + H2O <=> Thioredoxin + CDP (R02024, EC 1.17.4.1). Catalysed by ribonucleoside-diphosphate reductase alpha chain: nrdA, KFF03_05170; ribonucleoside-diphosphate reductase beta chain: nrdB.
(6) dCDP <=> dCTP. ATP + dCDP <=> ADP + dCTP (R02326, EC 2.7.4.6). Catalysed by nucleoside-diphosphate kinase: ndk.
(7) New starting compound: UDP <=> dUDP. dUDP + Thioredoxin disulfide + H2O <=> Thioredoxin + UDP (R02018, EC 1.17.4.1). Catalysed by ribonucleoside-diphosphate reductase alpha chain: nrdA, KFF03_05170; ribonucleoside-diphosphate reductase beta chain: nrdB.
(8) dUDP <=> dUTP. ATP + dUDP <=> ADP + dUTP (R02331, EC 2.7.4.6). Catalysed by nucleoside-diphosphate kinase: ndk.

Reaction sequence 10:
(1) Oxaloacetate <=> Phosphoenolpyruvate. ATP + Oxaloacetate <=> ADP + Phosphoenolpyruvate + CO2 (R00341, EC 4.1.1.49). Catalysed by phosphoenolpyruvate carboxykinase (ATP): KFF03_17255.
(2) Phosphoenolpyruvate <=> 2-Phospho-D-glycerate. 2-Phospho-D-glycerate <=> Phosphoenolpyruvate + H2O (R00658, EC 4.2.1.11). Catalysed by enolase 1/2/3: eno (KFF03_13940).
(3) 2-Phospho-D-glycerate <=> 3-Phospho-D-glycerate (R01518, EC 5.4.2.12). Catalysed by 2,3-bisphosphoglycerate-independent phosphoglycerate mutase: gpmI (KFF03_13720).
(4) 3-Phospho-D-glycerate <=> 3-Phospho-D-glyceroyl phosphate. ATP + 3-Phospho-D-glycerate <=> ADP + 3-Phospho-D-glyceroyl phosphate (R01512, EC 2.7.2.3). Catalysed by phosphoglycerate kinase: KFF03_13805.
(5) 3-Phospho-D-glyceroyl phosphate <=> D-Glyceraldehyde 3-phosphate. D-Glyceraldehyde 3-phosphate + Orthophosphate + NAD+ <=> 3-Phospho-D-glyceroyl phosphate + NADH + H+ (R01061, EC 1.2.1.12). Catalysed by glyceraldehyde 3-phosphate dehydrogenase (phosphorylating): KFF03_11320.
(6) D-Glyceraldehyde 3-phosphate <=> Glycerone phosphate (R01015, EC 5.3.1.1). Catalysed by triosephosphate isomerase (TIM): tpiA (KFF03_03050).
(7) Glycerone phosphate + D-Glyceraldehyde 3-phosphate <=> D-Fructose 1,6-bisphosphate. D-Fructose 1,6-bisphosphate <=> Glycerone phosphate + D-Glyceraldehyde 3-phosphate (R01068, EC 4.1.2.13). Catalysed by fructose-bisphosphate aldolase, class II: fba (KFF03_13800).
(8) D-Fructose 1,6-bisphosphate <=> D-Fructose 6-phosphate. D-Fructose 1,6-bisphosphate + H2O <=> D-Fructose 6-phosphate + Orthophosphate (R00762, EC 3.1.3.11). Catalysed by fructose-1,6-bisphosphatase I: KFF03_13180.

Reaction sequence 11:
(1) D-Erythrose 4-phosphate <=> 4-Phospho-D-erythronate. D-Erythrose 4-phosphate + NAD+ + H2O <=> 4-Phospho-D-erythronate + NADH + H+ (R01825, EC 1.2.1.72). Catalysed by D-erythrose 4-phosphate dehydrogenase: KFF03_13810.
(2) 4-Phospho-D-erythronate <=> 2-Oxo-3-hydroxy-4-phosphobutanoate. 4-Phospho-D-erythronate + NAD+ <=> 2-Oxo-3-hydroxy-4-phosphobutanoate + NADH + H+ (R04210, EC 1.1.1.290). Catalysed by erythronate-4-phosphate dehydrogenase: pdxB (KFF03_08790).
(3) 2-Oxo-3-hydroxy-4-phosphobutanoate <=> O-Phospho-4-hydroxy-L-threonine. O-Phospho-4-hydroxy-L-threonine + 2-Oxoglutarate <=> 2-Oxo-3-hydroxy-4-phosphobutanoate + L-Glutamate (R05085, EC 2.6.1.52). Catalysed by phosphoserine aminotransferase: serC (KFF03_06165).
(4) O-Phospho-4-hydroxy-L-threonine <=> 2-Amino-3-oxo-4-phosphonooxybutyrate. O-Phospho-4-hydroxy-L-threonine + NAD+ <=> 2-Amino-3-oxo-4-phosphonooxybutyrate + NADH + H+ (R05681, EC 1.1.1.262). Catalysed by 4-hydroxythreonine-4-phosphate dehydrogenase: pdxA (KFF03_04230).
(5) 2-Amino-3-oxo-4-phosphonooxybutyrate <=> 3-Amino-2-oxopropyl phosphate. 2-Amino-3-oxo-4-phosphonooxybutyrate <=> 3-Amino-2-oxopropyl phosphate + CO2 (R07406, EC 1.1.1.262). Catalysed by 4-hydroxythreonine-4-phosphate dehydrogenase: pdxA.
(6) 3-Amino-2-oxopropyl phosphate <=> Pyridoxine phosphate. 3-Amino-2-oxopropyl phosphate + 1-Deoxy-D-xylulose 5-phosphate <=> Pyridoxine phosphate + Orthophosphate + 2 H2O (R05838, EC 2.6.99.2). Catalysed by pyridoxine 5-phosphate synthase: pdxJ (KFF03_11685).
(7) Pyridoxine phosphate <=> Pyridoxal phosphate. Pyridoxine phosphate + Oxygen <=> Hydrogen peroxide + Pyridoxal phosphate (R00278, EC 1.4.3.5). Catalysed by pyridoxamine 5'-phosphate oxidase: pdxH (KFF03_06615).

Reaction sequence 12:
(1) D-Fructose 6-phosphate <=> D-Glucosamine 6-phosphate. L-Glutamine + D-Fructose 6-phosphate <=> L-Glutamate + D-Glucosamine 6-phosphate (R00768, EC 2.6.1.16). Catalysed by glutamine---fructose-6-phosphate transaminase (isomerizing): glmS (KFF03_09985), glmS (KFF03_17075).
(2) D-Glucosamine 6-phosphate <=> alpha-D-Glucosamine 1-phosphate. alpha-D-Glucosamine 1-phosphate <=> D-Glucosamine 6-phosphate (R02060, EC 5.4.2.10). Catalysed by phosphoglucosamine mutase: glmM (KFF03_03045).
(3) alpha-D-Glucosamine 1-phosphate <=> N-Acetyl-alpha-D-glucosamine 1-phosphate. Acetyl-CoA + alpha-D-Glucosamine 1-phosphate <=> CoA + N-Acetyl-alpha-D-glucosamine 1-phosphate (R05332, EC 2.3.1.157). Catalysed by bifunctional UDP-N-acetylglucosamine pyrophosphorylase / glucosamine-1-phosphate N-acetyltransferase: glmU (KFF03_00260).
(4) N-Acetyl-alpha-D-glucosamine 1-phosphate <=> UDP-N-acetyl-alpha-D-glucosamine. UTP + N-Acetyl-alpha-D-glucosamine 1-phosphate <=> Diphosphate + UDP-N-acetyl-alpha-D-glucosamine (R00416, EC 2.7.7.23). Catalysed by bifunctional UDP-N-acetylglucosamine pyrophosphorylase / glucosamine-1-phosphate N-acetyltransferase: glmU.
(5) UDP-N-acetyl-alpha-D-glucosamine <=> UDP-N-acetyl-3-(1-carboxyvinyl)-D-glucosamine. Phosphoenolpyruvate + UDP-N-acetyl-alpha-D-glucosamine <=> UDP-N-acetyl-3-(1-carboxyvinyl)-D-glucosamine + Orthophosphate (R00660, EC 2.5.1.7). Catalysed by UDP-N-acetylglucosamine 1-carboxyvinyltransferase: murA (KFF03_01615).
(6) UDP-N-acetyl-3-(1-carboxyvinyl)-D-glucosamine <=> UDP-N-acetylmuramate. UDP-N-acetylmuramate + NAD+ <=> UDP-N-acetyl-3-(1-carboxyvinyl)-D-glucosamine + NADH + H+ (R03191, EC 1.3.1.98). Catalysed by UDP-N-acetylmuramate dehydrogenase: murB (KFF03_08860). Alternatively: UDP-N-acetylmuramate + NADP+ <=> UDP-N-acetyl-3-(1-carboxyvinyl)-D-glucosamine + NADPH + H+ (R03192, EC 1.3.1.98). Catalysed by UDP-N-acetylmuramate dehydrogenase: murB.

Reaction sequence 13:
(1) Chorismate <=> Anthranilate. Chorismate + Ammonia <=> Anthranilate + Pyruvate + H2O (R00985, EC 4.1.3.27). Catalysed by anthranilate synthase component I: KFF03_04440; anthranilate synthase component II: KFF03_04445. Alternatively: Chorismate + L-Glutamine <=> Anthranilate + Pyruvate + L-Glutamate (R00986, EC 4.1.3.27). Catalysed by anthranilate synthase component I: KFF03_04440; anthranilate synthase component II: KFF03_04445.
(2) Anthranilate <=> N-(5-Phospho-D-ribosyl)anthranilate. N-(5-Phospho-D-ribosyl)anthranilate + Diphosphate <=> Anthranilate + 5-Phospho-alpha-D-ribose 1-diphosphate (R01073, EC 2.4.2.18). Catalysed by anthranilate phosphoribosyltransferase: trpD (KFF03_04450).
(3) N-(5-Phospho-D-ribosyl)anthranilate <=> 1-(2-Carboxyphenylamino)-1-deoxy-D-ribulose 5-phosphate (R03509, EC 5.3.1.24). Catalysed by phosphoribosylanthranilate isomerase: KFF03_07890.
(4) 1-(2-Carboxyphenylamino)-1-deoxy-D-ribulose 5-phosphate <=> Indoleglycerol phosphate. 1-(2-Carboxyphenylamino)-1-deoxy-D-ribulose 5-phosphate <=> Indoleglycerol phosphate + CO2 + H2O (R03508, EC 4.1.1.48). Catalysed by indole-3-glycerol phosphate synthase: trpC (KFF03_04455).
(5) Indoleglycerol phosphate <=> L-Tryptophan. L-Serine + Indoleglycerol phosphate <=> L-Tryptophan + D-Glyceraldehyde 3-phosphate + H2O (R02722, EC 4.2.1.20). Catalysed by tryptophan synthase alpha chain: trpA (KFF03_07900); tryptophan synthase beta chain: trpB (KFF03_07895), KFF03_10095.

Reaction sequence 14:
(1) L-Glutamate <=> N-Acetyl-L-glutamate. Acetyl-CoA + L-Glutamate <=> CoA + N-Acetyl-L-glutamate (R00259, EC 2.3.1.1). Catalysed by glutamate N-acetyltransferase / amino-acid N-acetyltransferase: argJ (KFF03_04700); amino-acid N-acetyltransferase: argA (KFF03_00370).
(2) N-Acetyl-L-glutamate <=> N-Acetyl-L-glutamate 5-phosphate. ATP + N-Acetyl-L-glutamate <=> ADP + N-Acetyl-L-glutamate 5-phosphate (R02649, EC 2.7.2.8). Catalysed by acetylglutamate kinase: argB (KFF03_02155).
(3) N-Acetyl-L-glutamate 5-phosphate <=> N-Acetyl-L-glutamate 5-semialdehyde. N-Acetyl-L-glutamate 5-semialdehyde + Orthophosphate + NADP+ <=> N-Acetyl-L-glutamate 5-phosphate + NADPH + H+ (R03443, EC 1.2.1.38). Catalysed by N-acetyl-gamma-glutamyl-phosphate reductase: KFF03_01195.
(4) N-Acetyl-L-glutamate 5-semialdehyde <=> N-Acetylornithine. N-Acetylornithine + 2-Oxoglutarate <=> N-Acetyl-L-glutamate 5-semialdehyde + L-Glutamate (R02283, EC 2.6.1.11). Catalysed by acetylornithine/N-succinyldiaminopimelate aminotransferase: KFF03_04120.
(5) N-Acetylornithine <=> L-Ornithine. N-Acetylornithine + H2O <=> Acetate + L-Ornithine (R00669, EC 3.5.1.16). Catalysed by acetylornithine deacetylase: argE (KFF03_00375). Alternatively: N-Acetylornithine + L-Glutamate <=> L-Ornithine + N-Acetyl-L-glutamate (R02282, EC 2.3.1.35). Catalysed by glutamate N-acetyltransferase / amino-acid N-acetyltransferase: argJ.

Reaction sequence 15:
(1) L-Aspartate <=> 4-Phospho-L-aspartate. Reaction R00480 (KFF03_13840), as in step 1 of reaction sequence 8.
(2) 4-Phospho-L-aspartate <=> L-Aspartate 4-semialdehyde. Reaction R02291 (asd), as in step 2 of reaction sequence 8.
(3) L-Aspartate 4-semialdehyde <=> L-Homoserine. L-Homoserine + NAD+ <=> L-Aspartate 4-semialdehyde + NADH + H+ (R01773, EC 1.1.1.3). Catalysed by homoserine dehydrogenase: KFF03_05545. Alternatively: L-Homoserine + NADP+ <=> L-Aspartate 4-semialdehyde + NADPH + H+ (R01775, EC 1.1.1.3). Catalysed by homoserine dehydrogenase: KFF03_05545.
(4) L-Homoserine <=> O-Phospho-L-homoserine. ATP + L-Homoserine <=> ADP + O-Phospho-L-homoserine (R01771, EC 2.7.1.39). Catalysed by phosphoserine / homoserine phosphotransferase: thrH (KFF03_09475).
(5) O-Phospho-L-homoserine <=> L-Threonine. O-Phospho-L-homoserine + H2O <=> L-Threonine + Orthophosphate (R01466, EC 4.2.3.1). Catalysed by threonine synthase: KFF03_04965.

Reaction sequence 16:
(1) UDP <=> dUDP. Reaction R02018 (nrdA, KFF03_05170, nrdB), as in step 7 of reaction sequence 9.
(2) dUDP <=> dUTP. Reaction R02331 (ndk), as in step 8 of reaction sequence 9.
(3) dUTP <=> dUMP. dUTP + H2O <=> dUMP + Diphosphate (R02100, EC 3.6.1.23). Catalysed by dUTP diphosphatase: dut (KFF03_02165).
(4) dUMP <=> dTMP. dUMP + 5,10-Methylenetetrahydrofolate <=> Dihydrofolate + dTMP (R02101, EC 2.1.1.45). Catalysed by thymidylate synthase: thyA (KFF03_16920).
(5) dTMP <=> dTDP. ATP + dTMP <=> ADP + dTDP (R02094, EC 2.7.4.9). Catalysed by dTMP kinase: KFF03_08510.
(6) dTDP <=> dTTP. ATP + dTDP <=> ADP + dTTP (R02093, EC 2.7.4.6). Catalysed by nucleoside-diphosphate kinase: ndk.

Reaction sequence 17 (genes listed for only part of it):
(1) AMP <=> IMP. Reaction R00181.
(2) IMP <=> Inosine. IMP + H2O <=> Inosine + Orthophosphate (R01126, EC 3.1.3.5, 3.1.3.-). Catalysed by 5'/3'-nucleotidase: surE (KFF03_13915); GMP/IMP 5'-nucleotidase: yrfG (KFF03_17285).
(3) From the substrate of step 1: AMP <=> Adenosine. AMP + H2O <=> Adenosine + Orthophosphate (R00183, EC 3.1.3.5). Catalysed by 5'/3'-nucleotidase: surE.
(4) Adenosine <=> Inosine. Adenosine + H2O <=> Inosine + Ammonia (R01560, EC 3.5.4.4). Catalysed by purine-nucleoside/S-methyl-5'-thioadenosine phosphorylase / adenosine deaminase: pgeF (KFF03_14545).
(5) Inosine <=> Hypoxanthine. Inosine + Orthophosphate <=> Hypoxanthine + alpha-D-Ribose 1-phosphate (R01863, EC 2.4.2.1). Catalysed by purine-nucleoside/S-methyl-5'-thioadenosine phosphorylase / adenosine deaminase: pgeF; purine/pyrimidine-nucleoside phosphorylase: KFF03_07195.
(6) Hypoxanthine <=> Xanthine. Hypoxanthine + NAD+ + H2O <=> Xanthine + NADH + H+ (R01768, EC 1.17.1.4). Catalysed by xanthine dehydrogenase small subunit: xdhA (KFF03_02315); xanthine dehydrogenase large subunit: xdhB (KFF03_02320).
(7) Xanthine <=> Urate. Xanthine + NAD+ + H2O <=> Urate + NADH + H+ (R02103, EC 1.17.1.4). Catalysed by xanthine dehydrogenase small subunit: xdhA; xanthine dehydrogenase large subunit: xdhB.

Reaction sequence 18:
(1) IMP <=> Xanthosine 5'-phosphate. IMP + NAD+ + H2O <=> Xanthosine 5'-phosphate + NADH + H+ (R01130, EC 1.1.1.205). Catalysed by IMP dehydrogenase: guaB (KFF03_10740).
(2) Xanthosine 5'-phosphate <=> GMP. ATP + Xanthosine 5'-phosphate + Ammonia <=> AMP + Diphosphate + GMP (R01230, EC 6.3.5.2). Catalysed by GMP synthase (glutamine-hydrolysing): guaA (KFF03_10735). Alternatively: ATP + Xanthosine 5'-phosphate + L-Glutamine + H2O <=> AMP + Diphosphate + GMP + L-Glutamate (R01231, EC 6.3.5.2). Catalysed by GMP synthase (glutamine-hydrolysing): guaA.
(3) GMP <=> GDP. ATP + GMP <=> ADP + GDP (R00332, EC 2.7.4.8). Catalysed by guanylate kinase: gmk (KFF03_16370).
(4) GDP <=> GTP. ATP + GDP <=> ADP + GTP (R00330, EC 2.7.4.6). Catalysed by nucleoside-diphosphate kinase: ndk.

Reaction sequence 19:
(1) UMP <=> UDP. ATP + UMP <=> ADP + UDP (R00158, EC 2.7.4.22). Catalysed by uridylate kinase: pyrH (KFF03_03915).
(2) UDP <=> UTP. ATP + UDP <=> ADP + UTP (R00156, EC 2.7.4.6). Catalysed by nucleoside-diphosphate kinase: ndk.
(3) UTP <=> CTP. ATP + UTP + Ammonia <=> ADP + Orthophosphate + CTP (R00571, EC 6.3.4.2). Catalysed by CTP synthase: KFF03_13945. Alternatively: ATP + UTP + L-Glutamine + H2O <=> ADP + Orthophosphate + CTP + L-Glutamate (R00573, EC 6.3.4.2). Catalysed by CTP synthase: KFF03_13945.
(4) CTP <=> CDP. ATP + CDP <=> ADP + CTP (R00570, EC 2.7.4.6). Catalysed by nucleoside-diphosphate kinase: ndk.

Reaction sequence 20:
(1) L-Aspartate <=> 4-Phospho-L-aspartate. Reaction R00480 (KFF03_13840), as in step 1 of reaction sequence 8.
(2) 4-Phospho-L-aspartate <=> L-Aspartate 4-semialdehyde. Reaction R02291 (asd), as in step 2 of reaction sequence 8.
(3) L-Aspartate 4-semialdehyde <=> L-2,4-Diaminobutanoate. L-Glutamate + L-Aspartate 4-semialdehyde <=> 2-Oxoglutarate + L-2,4-Diaminobutanoate (R06977, EC 2.6.1.76). Catalysed by diaminobutyrate-2-oxoglutarate transaminase: ectB (KFF03_05200).
(4) L-2,4-Diaminobutanoate <=> N(gamma)-Acetyldiaminobutyrate. L-2,4-Diaminobutanoate + Acetyl-CoA <=> N(gamma)-Acetyldiaminobutyrate + CoA (R06978, EC 2.3.1.178). Catalysed by L-2,4-diaminobutyric acid acetyltransferase: ectA (KFF03_05195).
(5) N(gamma)-Acetyldiaminobutyrate <=> Ectoine. N(gamma)-Acetyldiaminobutyrate <=> H2O + Ectoine (R06979, EC 4.2.1.108). Catalysed by L-ectoine synthase: KFF03_05205.

Reaction sequence 21:
(1) Sedoheptulose 7-phosphate <=> D-glycero-beta-D-manno-Heptose 7-phosphate (R05645, EC 5.3.1.28). Catalysed by D-sedoheptulose 7-phosphate isomerase: KFF03_04825.
(2) D-glycero-beta-D-manno-Heptose 7-phosphate <=> D-glycero-beta-D-manno-Heptose 1,7-bisphosphate. ATP + D-glycero-beta-D-manno-Heptose 7-phosphate <=> ADP + D-glycero-beta-D-manno-Heptose 1,7-bisphosphate (R05646, EC 2.7.1.167). Catalysed by D-beta-D-heptose 7-phosphate kinase / D-beta-D-heptose 1-phosphate adenosyltransferase: hldE (KFF03_00570).
(3) D-glycero-beta-D-manno-Heptose 1,7-bisphosphate <=> D-glycero-beta-D-manno-Heptose 1-phosphate. D-glycero-beta-D-manno-Heptose 1,7-bisphosphate + H2O <=> D-glycero-beta-D-manno-Heptose 1-phosphate + Orthophosphate (R05647, EC 3.1.3.82). Catalysed by D-glycero-D-manno-heptose 1,7-bisphosphate phosphatase: gmhB (KFF03_00060).
(4) D-glycero-beta-D-manno-Heptose 1-phosphate <=> ADP-D-glycero-beta-D-manno-heptose. ATP + D-glycero-beta-D-manno-Heptose 1-phosphate <=> Diphosphate + ADP-D-glycero-beta-D-manno-heptose (R05644, EC 2.7.7.70). Catalysed by D-beta-D-heptose 7-phosphate kinase / D-beta-D-heptose 1-phosphate adenosyltransferase: hldE.
(5) ADP-D-glycero-beta-D-manno-heptose <=> ADP-L-glycero-beta-D-manno-heptose (R05176, EC 5.1.3.20). Catalysed by ADP-L-glycero-D-manno-heptose 6-epimerase: rfaD (KFF03_00565).

Reaction sequence 22:
(1) D-Fructose 6-phosphate + D-Glyceraldehyde 3-phosphate <=> D-Erythrose 4-phosphate + D-Xylulose 5-phosphate (R01067, EC 2.2.1.1). Catalysed by transketolase: tkt (KFF03_15660).
(2) D-Erythrose 4-phosphate + D-Fructose 6-phosphate <=> Sedoheptulose 7-phosphate + D-Glyceraldehyde 3-phosphate. Sedoheptulose 7-phosphate + D-Glyceraldehyde 3-phosphate <=> D-Erythrose 4-phosphate + D-Fructose 6-phosphate (R08575, EC 2.2.1.2). Catalysed by transaldolase: tal (KFF03_09245).
(3) Sedoheptulose 7-phosphate + D-Glyceraldehyde 3-phosphate <=> D-Ribose 5-phosphate + D-Xylulose 5-phosphate (R01641, EC 2.2.1.1). Catalysed by transketolase: tkt.
(4) D-Xylulose 5-phosphate <=> D-Ribulose 5-phosphate. D-Ribulose 5-phosphate <=> D-Xylulose 5-phosphate (R01529, EC 5.1.3.1). Catalysed by ribulose-phosphate 3-epimerase: rpe (KFF03_13260).
(5) D-Ribulose 5-phosphate <=> D-Ribose 5-phosphate. D-Ribose 5-phosphate <=> D-Ribulose 5-phosphate (R01056, EC 5.3.1.6). Catalysed by ribose 5-phosphate isomerase A: rpiA (KFF03_00655).

Reaction sequence 23:
(1) Pimeloyl-[acyl-carrier protein] <=> 8-Amino-7-oxononanoate. Pimeloyl-[acyl-carrier protein] + L-Alanine <=> 8-Amino-7-oxononanoate + Acyl-carrier protein + CO2 (R10124, EC 2.3.1.47). Catalysed by 8-amino-7-oxononanoate synthase: bioF (KFF03_04570).
(2) New starting compound: Pimeloyl-CoA <=> 8-Amino-7-oxononanoate. Pimeloyl-CoA + L-Alanine <=> 8-Amino-7-oxononanoate + CoA + CO2 (R03210, EC 2.3.1.47). Catalysed by 8-amino-7-oxononanoate synthase: bioF.
(3) 8-Amino-7-oxononanoate <=> 7,8-Diaminononanoate. S-Adenosyl-L-methionine + 8-Amino-7-oxononanoate <=> S-Adenosyl-4-methylthio-2-oxobutanoate + 7,8-Diaminononanoate (R03231, EC 2.6.1.62). Catalysed by adenosylmethionine---8-amino-7-oxononanoate aminotransferase: bioA (KFF03_04575).
(4) 7,8-Diaminononanoate <=> Dethiobiotin. ATP + 7,8-Diaminononanoate + CO2 <=> ADP + Orthophosphate + Dethiobiotin (R03182, EC 6.3.3.3). Catalysed by dethiobiotin synthetase: bioD (KFF03_04555).
(5) Dethiobiotin <=> Biotin. Dethiobiotin + Sulfur donor + 2 S-Adenosyl-L-methionine + 2 e- + 2 H+ <=> Biotin + 2 L-Methionine + 2 5'-Deoxyadenosine (R01078, EC 2.8.1.6). Catalysed by biotin synthase: bioB (KFF03_04400).

Reaction sequence 24:
(1) GTP <=> (8S)-3',8-Cyclo-7,8-dihydroguanosine 5'-triphosphate. GTP + S-Adenosyl-L-methionine + Reduced acceptor <=> (8S)-3',8-Cyclo-7,8-dihydroguanosine 5'-triphosphate + 5'-Deoxyadenosine + L-Methionine + Acceptor (R09394, EC 4.1.99.22). Catalysed by GTP 3',8-cyclase: moaA (KFF03_05285), moaA (KFF03_17000).
(2) (8S)-3',8-Cyclo-7,8-dihydroguanosine 5'-triphosphate <=> Precursor Z. (8S)-3',8-Cyclo-7,8-dihydroguanosine 5'-triphosphate + H2O <=> Precursor Z + Diphosphate (R11372, EC 4.6.1.17). Catalysed by cyclic pyranopterin monophosphate synthase: moaC (KFF03_17015).
(3) Precursor Z <=> Molybdopterin. Precursor Z + 2 Thiocarboxy-[sulfur-carrier protein] <=> Molybdopterin + 2 Sulfur-carrier protein (R09395, EC 2.8.1.12). Catalysed by molybdopterin synthase catalytic subunit: moaE (KFF03_17025).
(4) Molybdopterin <=> Adenylated molybdopterin. ATP + Molybdopterin <=> Diphosphate + Adenylated molybdopterin (R09726, EC 2.7.7.75). Catalysed by molybdopterin adenylyltransferase: moaB (KFF03_05275), moaB (KFF03_17010).
(5) Adenylated molybdopterin <=> Molybdoenzyme molybdenum cofactor. Adenylated molybdopterin + Molybdate <=> Molybdoenzyme molybdenum cofactor + AMP + H2O (R09735, EC 2.10.1.1). Catalysed by molybdopterin molybdotransferase: moeA (KFF03_05260).

Reaction sequence 25:
(1) IMP <=> N6-(1,2-Dicarboxyethyl)-AMP. GTP + IMP + L-Aspartate <=> GDP + Orthophosphate + N6-(1,2-Dicarboxyethyl)-AMP (R01135, EC 6.3.4.4). Catalysed by adenylosuccinate synthase: KFF03_15560.
(2) N6-(1,2-Dicarboxyethyl)-AMP <=> AMP. N6-(1,2-Dicarboxyethyl)-AMP <=> Fumarate + AMP (R01083, EC 4.3.2.2). Catalysed by adenylosuccinate lyase: purB.
(3) AMP <=> ADP. ATP + AMP <=> 2 ADP (R00127, EC 2.7.4.3). Catalysed by adenylate kinase: adk (KFF03_12890).
(4) ADP <=> ATP. ATP + NDP <=> ADP + Nucleoside triphosphate (R00331, EC 2.7.4.6). Catalysed by nucleoside-diphosphate kinase: ndk.

Reaction sequence 26:
(1) D-Ribulose 5-phosphate <=> D-Arabinose 5-phosphate. D-Arabinose 5-phosphate <=> D-Ribulose 5-phosphate (R01530, EC 5.3.1.13). Catalysed by arabinose-5-phosphate isomerase: KFF03_01580.
(2) D-Arabinose 5-phosphate <=> 3-Deoxy-D-manno-octulosonate 8-phosphate. 3-Deoxy-D-manno-octulosonate 8-phosphate + Orthophosphate <=> Phosphoenolpyruvate + D-Arabinose 5-phosphate + H2O (R03254, EC 2.5.1.55). Catalysed by 2-dehydro-3-deoxyphosphooctonate aldolase (KDO 8-P synthase): kdsA (KFF03_14655).
(3) 3-Deoxy-D-manno-octulosonate 8-phosphate <=> 3-Deoxy-D-manno-octulosonate. 3-Deoxy-D-manno-octulosonate 8-phosphate + H2O <=> 3-Deoxy-D-manno-octulosonate + Orthophosphate (R03350, EC 3.1.3.45). Catalysed by 3-deoxy-D-manno-octulosonate 8-phosphate phosphatase (KDO 8-P phosphatase): KFF03_10275.
(4) 3-Deoxy-D-manno-octulosonate <=> CMP-3-deoxy-D-manno-octulosonate. CTP + 3-Deoxy-D-manno-octulosonate <=> Diphosphate + CMP-3-deoxy-D-manno-octulosonate (R03351, EC 2.7.7.38). Catalysed by 3-deoxy-manno-octulosonate cytidylyltransferase (CMP-KDO synthetase): kdsB (KFF03_10265).

Reaction sequence 27:
(1) beta-D-Glucose 6-phosphate <=> D-Glucono-1,5-lactone 6-phosphate. beta-D-Glucose 6-phosphate + NADP+ <=> D-Glucono-1,5-lactone 6-phosphate + NADPH + H+ (R02736, EC 1.1.1.363, 1.1.1.49). Catalysed by glucose-6-phosphate 1-dehydrogenase: zwf (KFF03_11125).
(2) D-Glucono-1,5-lactone 6-phosphate <=> 6-Phospho-D-gluconate. D-Glucono-1,5-lactone 6-phosphate + H2O <=> 6-Phospho-D-gluconate (R02035, EC 3.1.1.31). Catalysed by 6-phosphogluconolactonase: pgl (KFF03_11120).
(3) 6-Phospho-D-gluconate <=> 2-Dehydro-3-deoxy-6-phospho-D-gluconate. 6-Phospho-D-gluconate <=> 2-Dehydro-3-deoxy-6-phospho-D-gluconate + H2O (R02036, EC 4.2.1.12). Catalysed by phosphogluconate dehydratase: edd (KFF03_11115).
(4) 2-Dehydro-3-deoxy-6-phospho-D-gluconate <=> D-Glyceraldehyde 3-phosphate + Pyruvate (R05605, EC 4.1.2.14). Catalysed by 2-dehydro-3-deoxyphosphogluconate aldolase / (4S)-4-hydroxy-2-oxoglutarate aldolase: eda (KFF03_11110).

Reaction sequence 28:
(1) Glycine + Lipoylprotein <=> [Protein]-S8-aminomethyldihydrolipoyllysine + CO2 (R03425, EC 1.4.4.2). Catalysed by glycine cleavage system P protein (glycine dehydrogenase): gcvP (KFF03_04495).
(2) [Protein]-S8-aminomethyldihydrolipoyllysine + Tetrahydrofolate <=> Dihydrolipoylprotein + 5,10-Methylenetetrahydrofolate + Ammonia (R04125, EC 2.1.2.10). Catalysed by glycine cleavage system T protein (aminomethyltransferase): gcvT (KFF03_04505).
(3) Dihydrolipoylprotein <=> Lipoylprotein. Dihydrolipoylprotein + NAD+ <=> Lipoylprotein + NADH + H+ (R03815, EC 1.8.1.4). Catalysed by dihydrolipoyl dehydrogenase: lpdA.
(4) From the substrate of step 2: Glycine + Tetrahydrofolate <=> Ammonia + 5,10-Methylenetetrahydrofolate. Glycine + Tetrahydrofolate + NAD+ <=> 5,10-Methylenetetrahydrofolate + Ammonia + CO2 + NADH + H+ (R01221, EC 1.4.1.27). Catalysed by glycine cleavage system P protein (glycine dehydrogenase): gcvP; dihydrolipoyl dehydrogenase: lpdA; glycine cleavage system T protein (aminomethyltransferase): gcvT; glycine cleavage system H protein: gcvH (KFF03_04500).

Reaction sequence 29:
(1) 3-Methyl-2-oxobutanoic acid + Acetyl-CoA <=> alpha-Isopropylmalate. alpha-Isopropylmalate + CoA <=> Acetyl-CoA + 3-Methyl-2-oxobutanoic acid + H2O (R01213, EC 2.3.3.13). Catalysed by 2-isopropylmalate synthase: KFF03_02070, leuA (KFF03_11210).
(2) alpha-Isopropylmalate => (2R,3S)-3-Isopropylmalate. alpha-Isopropylmalate <=> 2-Isopropylmaleate + H2O (R03968, EC 4.2.1.33). Catalysed by 3-isopropylmalate/(R)-2-methylmalate dehydratase large subunit: leuC (KFF03_07860); 3-isopropylmalate/(R)-2-methylmalate dehydratase small subunit: leuD (KFF03_07865). Then: (2R,3S)-3-Isopropylmalate <=> 2-Isopropylmaleate + H2O (R04001, EC 4.2.1.33). Catalysed by 3-isopropylmalate/(R)-2-methylmalate dehydratase large subunit: leuC; 3-isopropylmalate/(R)-2-methylmalate dehydratase small subunit: leuD.
(3) (2R,3S)-3-Isopropylmalate <=> 4-Methyl-2-oxopentanoate. (2R,3S)-3-Isopropylmalate + NAD+ <=> (2S)-2-Isopropyl-3-oxosuccinate + NADH + H+ (R04426, EC 1.1.1.85). Catalysed by 3-isopropylmalate dehydrogenase: leuB (KFF03_07870). Then: 4-Methyl-2-oxopentanoate + CO2 <=> (2S)-2-Isopropyl-3-oxosuccinate (R01652). Non-enzymatic.

Reaction sequence 30:
(1) D-Glucose 1-phosphate <=> dTDP-glucose. dTTP + D-Glucose 1-phosphate <=> Diphosphate + dTDP-glucose (R02328, EC 2.7.7.24). Catalysed by glucose-1-phosphate thymidylyltransferase: rfbA (KFF03_14900).
(2) dTDP-glucose <=> dTDP-4-oxo-6-deoxy-D-glucose. dTDP-glucose <=> dTDP-4-oxo-6-deoxy-D-glucose + H2O (R06513, EC 4.2.1.46). Catalysed by dTDP-glucose 4,6-dehydratase: rfbB (KFF03_14885).
(3) dTDP-4-oxo-6-deoxy-D-glucose <=> dTDP-4-dehydro-beta-L-rhamnose (R06514, EC 5.1.3.13). Catalysed by dTDP-4-dehydrorhamnose 3,5-epimerase: rfbC (KFF03_14895).
(4) dTDP-4-dehydro-beta-L-rhamnose <=> dTDP-L-rhamnose. dTDP-L-rhamnose + NADP+ <=> dTDP-4-dehydro-beta-L-rhamnose + NADPH + H+ (R02777, EC 1.1.1.133). Catalysed by dTDP-4-dehydrorhamnose reductase: KFF03_03475, rfbD (KFF03_14890).

Reaction sequence 31:
(1) Octanoyl-[acp] <=> [Lipoyl-carrier protein E2]-N6-octanoyl-L-lysine. Octanoyl-[acp] + Lipoyl-carrier protein E2 <=> [Lipoyl-carrier protein E2]-N6-octanoyl-L-lysine + Acyl-carrier protein (R12427, EC 2.3.1.181). Catalysed by lipoyl(octanoyl) transferase: lipB (KFF03_14775).
(2) [Lipoyl-carrier protein E2]-N6-octanoyl-L-lysine <=> Enzyme N6-(dihydrolipoyl)lysine. [Lipoyl-carrier protein E2]-N6-octanoyl-L-lysine + [Fe-S] cluster scaffold protein carrying a [4Fe-4S]2+ cluster + 2 S-Adenosyl-L-methionine + 2 Reduced [2Fe-2S] ferredoxin + 8 H+ <=> Enzyme N6-(dihydrolipoyl)lysine + [Fe-S] cluster scaffold protein + 2 Hydrogen sulfide + 4 Fe2+ + 2 L-Methionine + 2 5'-Deoxyadenosine + 2 Oxidized [2Fe-2S] ferredoxin (R12423, EC 2.8.1.8). Catalysed by lipoyl synthase: lipA (KFF03_14770).
(3) From the substrate of step 1: Octanoyl-[acp] <=> [Glycine cleavage system H]-N6-octanoyl-L-lysine. Octanoyl-[acp] + Glycine cleavage system H <=> [Glycine cleavage system H]-N6-octanoyl-L-lysine + Acyl-carrier protein (R12428, EC 2.3.1.181). Catalysed by lipoyl(octanoyl) transferase: lipB.
(4) [Glycine cleavage system H]-N6-octanoyl-L-lysine <=> Dihydrolipoylprotein. [Glycine cleavage system H]-N6-octanoyl-L-lysine + [Fe-S] cluster scaffold protein carrying a [4Fe-4S]2+ cluster + 2 S-Adenosyl-L-methionine + 2 Reduced [2Fe-2S] ferredoxin + 8 H+ <=> Dihydrolipoylprotein + [Fe-S] cluster scaffold protein + 2 Hydrogen sulfide + 4 Fe2+ + 2 L-Methionine + 2 5'-Deoxyadenosine + 2 Oxidized [2Fe-2S] ferredoxin (R12424, EC 2.8.1.8). Catalysed by lipoyl synthase: lipA.

Reaction sequence 32:
(1) GMP <=> Guanosine. GMP + H2O <=> Guanosine + Orthophosphate (R01227, EC 3.1.3.5, 3.1.3.-). Catalysed by 5'/3'-nucleotidase: surE; GMP/IMP 5'-nucleotidase: yrfG.
(2) Guanosine <=> Guanine. Guanosine + Orthophosphate <=> Guanine + alpha-D-Ribose 1-phosphate (R02147, EC 2.4.2.1). Catalysed by purine-nucleoside/S-methyl-5'-thioadenosine phosphorylase / adenosine deaminase: pgeF; purine/pyrimidine-nucleoside phosphorylase: KFF03_07195.
(3) Guanine <=> Xanthine. Guanine + H2O <=> Xanthine + Ammonia (R01676, EC 3.5.4.3). Catalysed by guanine deaminase: guaD (KFF03_02350).
(4) Xanthine <=> Urate. Reaction R02103 (xdhA, xdhB), as in step 7 of reaction sequence 17.

Reaction sequence 33:
(1) 1,6-Anhydro-N-acetyl-beta-muramate <=> N-Acetylmuramic acid 6-phosphate. ATP + 1,6-Anhydro-N-acetyl-beta-muramate + H2O <=> ADP + N-Acetylmuramic acid 6-phosphate (R12755, EC 2.7.1.170). Catalysed by anhydro-N-acetylmuramic acid kinase: KFF03_01220.
(2) N-Acetylmuramic acid 6-phosphate <=> N-Acetylmuramate. N-Acetylmuramic acid 6-phosphate + H2O <=> N-Acetylmuramate + Orthophosphate (R11785, EC 3.1.3.105). Catalysed by N-acetyl-D-muramate 6-phosphate phosphatase: KFF03_06140.
(3) N-Acetylmuramate <=> N-Acetylmuramic acid alpha-1-phosphate. N-Acetylmuramate + ATP <=> N-Acetylmuramic acid alpha-1-phosphate + ADP (R11024, EC 2.7.1.221). Catalysed by N-acetylmuramate 1-kinase: KFF03_04245.
(4) N-Acetylmuramic acid alpha-1-phosphate <=> UDP-N-acetylmuramate. N-Acetylmuramic acid alpha-1-phosphate + UTP <=> UDP-N-acetylmuramate + Diphosphate (R11025, EC 2.7.7.99). Catalysed by N-acetyl-alpha-D-muramate 1-phosphate uridylyltransferase: KFF03_04250.

Reaction sequence 34:
(1) 3-Phospho-D-glycerate <=> 3-Phosphonooxypyruvate. 3-Phospho-D-glycerate + NAD+ <=> 3-Phosphonooxypyruvate + NADH + H+ (R01513, EC 1.1.1.95). Catalysed by D-3-phosphoglycerate dehydrogenase / 2-oxoglutarate reductase: serA (KFF03_15250).
(2) 3-Phosphonooxypyruvate <=> O-Phospho-L-serine. O-Phospho-L-serine + 2-Oxoglutarate <=> 3-Phosphonooxypyruvate + L-Glutamate (R04173, EC 2.6.1.52). Catalysed by phosphoserine aminotransferase: serC.

The pathway described above: Metabolic pathways - Bacterioplanoides sp. SCSIO 12839
KEGG pathway bacz01100
